One subsystem of Generated by homology with MetaCyc database (JunGeng/Microbiota-D3), a genome-scale metabolic model of an organism or community that the file does not name: 3 reactions and 4 genes.

reaction | equation | compartment | EC | gene rule | PMID
inosine phosphorylase | inosine + phosphate ⇌ hypoxanthine + alpha-D-ribose-1-phosphate | system | 2.4.2.1 | WP_002572846.1 or WP_002574758.1 or WP_002576761.1 | 11337031
hypoxanthine phosphoribosyltransferase | hypoxanthine + 5-phospho-alpha-D-ribose 1-diphosphate → IMP + diphosphate | system | 2.4.2.8 | WP_002566394.1 | -
adenosine phosphorylase | adenosine + phosphate ⇌ adenine + alpha-D-ribose-1-phosphate | system | 2.4.2.1 | WP_002572846.1 or WP_002574758.1 | -

Subsystem: adenine and adenosine salvage III